KBase model GCF_000024365.1: Sulfur metabolism
Organism: Nakamurella multipartita DSM 44233
3 reactions and 2 genes.
The model file names no subsystems; reactions are grouped by the subsystem or pathway that their identifiers have in BiGG, VMH, KEGG or MetaCyc, so a group may be only a fragment of its pathway.

1. AMP,sulfite:thioredoxin-disulfide oxidoreductase(adenosine-5'-phosphosulfate-forming), EC 1.8.4.10
   APS + trdrd -> AMP + H+ + Sulfite + trdox  (cytosol)
   Genes: NAMU_RS21720

2. adenosine 3',5'-bisphosphate,sulfite:oxidized-thioredoxin oxidoreductase (3'-phosphoadenosine-5'-phosphosulfate -forming), EC 1.8.4.8
   3-phosphoadenylylsulfate + trdrd -> Adenosine 3-5-bisphosphate + H+ + Sulfite + trdox  (cytosol)
   Genes: NAMU_RS21720

3. FMNH2-dependent monooxygenase (methanesulfonate), EC 1.14.14.34
   O2 + FMNH2 + methanesulfonate -> H2O + FMN + Formaldehyde + H+ + Sulfite  (cytosol)
   Genes: NAMU_RS21575